One subsystem of Phenylobacterium-zucineum (paromita98/RECONSTRUCTION-OF-GENOME-SCALE-METABOLIC-MODEL), a genome-scale metabolic model of Phenylobacterium zucineum: 3 reactions and 1 gene.

- D-Arabinose5-phosphate ⇌ D-Ribulose5-phosphate in the cytosol. D-arabinose-5-phosphate aldose-ketose-isomerase (EC 5.3.1.13), no gene assigned.
- H2O + Phosphoenolpyruvate + D-Arabinose5-phosphate → Phosphate + 3-Deoxy-D-manno-octulosonate8-phosphate in the cytosol. phosphoenolpyruvate:D-arabinose-5-phosphate C-(1-carboxyvinyl)transferase (phosphate-hydrolysing, 2-carboxy-2-oxoethyl-forming) (EC 2.5.1.55, 4.1.2.16), encoded by NC_011144_1_1834420_1833605.
- H2O + 3-Deoxy-D-manno-octulosonate8-phosphate → Phosphate + KDO in the cytosol. 3-Deoxy-D-manno-octulosonate-8-phosphate 8-phosphohydrolase (EC 3.1.3.45), no gene assigned.

Subsystem: CMP-8-amino-3,8-dideoxy-D-manno-octulosonate biosynthesis